One subsystem of Lactobacillus reuteri strain KLR3003 (Tjmoutinho/Lactobacillus), a genome-scale metabolic model of Limosilactobacillus reuteri: 8 reactions and 6 genes.
The model file names no subsystems; reactions are grouped by the subsystem or pathway that their identifiers have in BiGG, VMH, KEGG or MetaCyc, so a group may be only a fragment of its pathway.

- D-Ribulose5-phosphate => Formate + H+ + 3-4-dihydroxy-2-butanone4-phosphate in the cytosol. D-ribulose 5-phosphate formate-lyase (L-3,4-dihydroxybutan-2-one 4-phosphate-forming) (EC 4.1.99.12), encoded by (1598_._300_._peg_._1012 or 1598_._300_._peg_._825) and 1598_._300_._peg_._1012.
- 4--1-D-Ribitylamino-5-aminouracil + 3-4-dihydroxy-2-butanone4-phosphate <=> 2 H2O + Phosphate + H+ + 6-7-Dimethyl-8--1-D-ribityllumazine in the cytosol. 5-amino-6-(D-ribitylamino)uracil butanedionetransferase (EC 2.5.1.78), encoded by 1598_._300_._peg_._1011.
- H+ + 2 6-7-Dimethyl-8--1-D-ribityllumazine => Riboflavin + 4--1-D-Ribitylamino-5-aminouracil in the cytosol. 6,7-Dimethyl-8-(1-D-ribityl)lumazine:6,7-dimethyl-8-(1-D-ribityl)lumazine 2,3-butanediyltransferase (EC 2.5.1.9), encoded by 1598_._300_._peg_._1013.
- ATP + Riboflavin <=> ADP + FMN + H+ in the cytosol. ATP:riboflavin 5'-phosphotransferase (EC 2.7.1.26), encoded by 1598_._300_._peg_._561 and 1598_._300_._peg_._561.
- ATP + FMN => PPi + FAD in the cytosol. ATP:FMN adenylyltransferase (EC 2.7.7.2), encoded by 1598_._300_._peg_._561 and 1598_._300_._peg_._561.
- 3 H2O + GTP => PPi + Formate + 3 H+ + 2,5-Diamino-6-(5'-phosphoribosylamino)-4-pyrimidineone in the cytosol. GTP 7,8-8,9-dihydrolase (diphosphate-forming) (EC 3.5.4.25), encoded by 1598_._300_._peg_._1012.
- H2O + H+ + 2,5-Diamino-6-(5'-phosphoribosylamino)-4-pyrimidineone => NH3 + 5-Amino-6--5-phosphoribosylaminouracil in the cytosol. 2,5-Diamino-6-hydroxy-4-(5-phosphoribosylamino)-pyrimidine 2-aminohydrolase (EC 3.5.4.26), encoded by 1598_._300_._peg_._1014 and 1598_._300_._peg_._1014.
- NADP + 5-Amino-6--5-phosphoribitylaminouracil <=> NADPH + H+ + 5-Amino-6--5-phosphoribosylaminouracil in the cytosol. 5-amino-6-(5-phosphoribitylamino)uracil:NADP+ 1'-oxidoreductase (EC 1.1.1.193), encoded by 1598_._300_._peg_._1014 or 1598_._300_._peg_._1014.

Genes: 1598_._300_._peg_._1012, 1598_._300_._peg_._825, 1598_._300_._peg_._561, 1598_._300_._peg_._1011, 1598_._300_._peg_._1013, 1598_._300_._peg_._1014

Subsystem: Riboflavin metabolism